erythro-tetrahydrobiopterin biosynthesis I in an organism or community that the file does not name
Subsystem of miBC2022_Adlercreutzia_aquisgranensis_DSM108611-draft (thh32/MiMiC2), a genome-scale metabolic model of an organism or community that the file does not name. It holds 5 reactions and 1 gene.

- H2O + GTP -> 2 H+ + Formate + 7,8-Dihydroneopterin 3'-triphosphate in the cytosol. GTP 7,8-8,9-dihydrolase (EC 3.5.4.16), encoded by NODE_5_length_207046_cov_415.047210_204425_203862.
- H2O + Formamidopyrimidine nucleoside triphosphate <-> H+ + Formate + 2,5-Diaminopyrimidine nucleoside triphosphate in the cytosol. formamidopyrimidine nucleoside triphosphate amidohydrolase (EC 3.5.4.16), encoded by NODE_5_length_207046_cov_415.047210_204425_203862.
- 2,5-Diaminopyrimidine nucleoside triphosphate <-> 2,5-Diamino-6-(5'-triphosphoryl-3',4'-trihydroxy-2'-oxopentyl)- amino-4-oxopyrimidine in the cytosol. 2,5-Diaminopyrimidine nucleoside triphosphate mutase (EC 3.5.4.16), encoded by NODE_5_length_207046_cov_415.047210_204425_203862.
- 2,5-Diamino-6-(5'-triphosphoryl-3',4'-trihydroxy-2'-oxopentyl)- amino-4-oxopyrimidine -> H2O + 7,8-Dihydroneopterin 3'-triphosphate in the cytosol. 2-Amino-4-hydroxy-6-(erythro-1,2,3-trihydroxypropyl) dihydropteridine triphosphate hydrolase (EC 3.5.4.16), encoded by NODE_5_length_207046_cov_415.047210_204425_203862.
- H2O + GTP -> H+ + Formamidopyrimidine nucleoside triphosphate in the cytosol. GTP 8,9-hydrolase (EC 3.5.4.16), encoded by NODE_5_length_207046_cov_415.047210_204425_203862.